Biosynthesis of secondary metabolites - Oryzomicrobium terrae (part 1 of 2)
KEGG pathway otr01110
Organism: Oryzomicrobium terrae (Prokaryotes > Bacteria > Betaproteobacteria > Oryzomicrobium)
Derived from the reference map by orthology, which does not show that the pathway is active here.
Only part of this genome's gene assignments is listed here.
Class: Pathway map

Valine/isoleucine biosynthesis, pyruvate => valine / 2-oxobutanoate => isoleucine (module M00019, complete in this genome):
(1) Pyruvate <=> (S)-2-Acetolactate. (S)-2-Acetolactate + CO2 <=> 2 Pyruvate (R00226, EC 2.2.1.6). Catalysed by acetolactate synthase I/II/III large subunit: ilvI (OTERR_07690), ilvB (OTERR_10190); acetolactate synthase I/III small subunit: ilvH (OTERR_07700), ilvN (OTERR_10200).
(2) (S)-2-Acetolactate <=> 3-Hydroxy-3-methyl-2-oxobutanoic acid (R05071, EC 1.1.1.86). Catalysed by ketol-acid reductoisomerase: ilvC (OTERR_07710).
(3) 3-Hydroxy-3-methyl-2-oxobutanoic acid <=> (R)-2,3-Dihydroxy-3-methylbutanoate. (R)-2,3-Dihydroxy-3-methylbutanoate + NADP+ <=> 3-Hydroxy-3-methyl-2-oxobutanoic acid + NADPH + H+ (R04440, EC 1.1.1.86). Catalysed by ketol-acid reductoisomerase: ilvC.
Alternative to steps 2-3: (S)-2-Acetolactate => (R)-2,3-Dihydroxy-3-methylbutanoate. (R)-2,3-Dihydroxy-3-methylbutanoate + NADP+ <=> (S)-2-Acetolactate + NADPH + H+ (R04439, EC 1.1.1.86). Catalysed by ketol-acid reductoisomerase: ilvC.
(4) (R)-2,3-Dihydroxy-3-methylbutanoate <=> 3-Methyl-2-oxobutanoic acid. (R)-2,3-Dihydroxy-3-methylbutanoate <=> 3-Methyl-2-oxobutanoic acid + H2O (R04441, EC 4.2.1.9). Catalysed by dihydroxy-acid dehydratase: ilvD (OTERR_29330).
(5) 3-Methyl-2-oxobutanoic acid <=> L-Valine. L-Valine + 2-Oxoglutarate <=> 3-Methyl-2-oxobutanoic acid + L-Glutamate (R01214, EC 2.6.1.42). Catalysed by branched-chain amino acid aminotransferase: ilvE (OTERR_11640), ilvE (OTERR_22610), ilvE (OTERR_25540).
(6) New starting compound: 2-Oxobutanoate <=> (S)-2-Aceto-2-hydroxybutanoate. Pyruvate + 2-Oxobutanoate <=> (S)-2-Aceto-2-hydroxybutanoate + CO2 (R08648, EC 2.2.1.6). Catalysed by acetolactate synthase I/II/III large subunit: ilvI, ilvB; acetolactate synthase I/III small subunit: ilvH, ilvN.
(7) (S)-2-Aceto-2-hydroxybutanoate <=> (R)-3-Hydroxy-3-methyl-2-oxopentanoate (R05069, EC 1.1.1.86). Catalysed by ketol-acid reductoisomerase: ilvC.
(8) (R)-3-Hydroxy-3-methyl-2-oxopentanoate <=> (R)-2,3-Dihydroxy-3-methylpentanoate. (R)-2,3-Dihydroxy-3-methylpentanoate + NADP+ <=> (R)-3-Hydroxy-3-methyl-2-oxopentanoate + NADPH + H+ (R05068, EC 1.1.1.86). Catalysed by ketol-acid reductoisomerase: ilvC.
(9) (R)-2,3-Dihydroxy-3-methylpentanoate <=> (S)-3-Methyl-2-oxopentanoic acid. (R)-2,3-Dihydroxy-3-methylpentanoate <=> (S)-3-Methyl-2-oxopentanoic acid + H2O (R05070, EC 4.2.1.9). Catalysed by dihydroxy-acid dehydratase: ilvD.
(10) (S)-3-Methyl-2-oxopentanoic acid <=> L-Isoleucine. L-Isoleucine + 2-Oxoglutarate <=> (S)-3-Methyl-2-oxopentanoic acid + L-Glutamate (R02199, EC 2.6.1.42). Catalysed by branched-chain amino acid aminotransferase: ilvE.

Heme biosynthesis, plants and bacteria, glutamate => heme (module M00121, complete in this genome):
(1) L-Glutamate <=> L-Glutamyl-tRNA(Glu). tRNA(Glu) + L-Glutamate + ATP <=> L-Glutamyl-tRNA(Glu) + Diphosphate + AMP (R05578, EC 6.1.1.17). Catalysed by glutamyl-tRNA synthetase: gltX (OTERR_12020).
(2) L-Glutamyl-tRNA(Glu) <=> (S)-4-Amino-5-oxopentanoate. L-Glutamyl-tRNA(Glu) + NADPH + H+ <=> (S)-4-Amino-5-oxopentanoate + tRNA(Glu) + NADP+ (R04109, EC 1.2.1.70). Catalysed by glutamyl-tRNA reductase: hemA (OTERR_26210).
(3) (S)-4-Amino-5-oxopentanoate <=> 5-Aminolevulinate. 5-Aminolevulinate <=> (S)-4-Amino-5-oxopentanoate (R02272, EC 5.4.3.8). Catalysed by glutamate-1-semialdehyde 2,1-aminomutase: hemL (OTERR_29750).
(4) 5-Aminolevulinate <=> Porphobilinogen. 2 5-Aminolevulinate <=> Porphobilinogen + 2 H2O (R00036, EC 4.2.1.24). Catalysed by porphobilinogen synthase: hemB (OTERR_05290).
(5) Porphobilinogen <=> Hydroxymethylbilane. 4 Porphobilinogen + H2O <=> Hydroxymethylbilane + 4 Ammonia (R00084, EC 2.5.1.61). Catalysed by hydroxymethylbilane synthase: hemC (OTERR_05770).
(6) Hydroxymethylbilane <=> Uroporphyrinogen III. Hydroxymethylbilane <=> Uroporphyrinogen III + H2O (R03165, EC 4.2.1.75). Catalysed by uroporphyrinogen-III synthase: hemD (OTERR_05760).
(7) Uroporphyrinogen III <=> Coproporphyrinogen III. Uroporphyrinogen III <=> Coproporphyrinogen III + 4 CO2 (R03197, EC 4.1.1.37). Catalysed by uroporphyrinogen decarboxylase: hemE (OTERR_00290).
(8) Coproporphyrinogen III <=> Protoporphyrinogen IX. Coproporphyrinogen III + Oxygen <=> Protoporphyrinogen IX + 2 CO2 + 2 H2O (R03220, EC 1.3.3.3). Catalysed by coproporphyrinogen III oxidase: hemF (OTERR_05720). Alternatively: Coproporphyrinogen III + 2 S-Adenosyl-L-methionine <=> Protoporphyrinogen IX + 2 CO2 + 2 L-Methionine + 2 5'-Deoxyadenosine (R06895, EC 1.3.98.3). Catalysed by oxygen-independent coproporphyrinogen III oxidase: hemNa (OTERR_08340).
(9) Protoporphyrinogen IX => Protoporphyrin. Reaction R03222 or R09489 or R12605.
(10) Protoporphyrin <=> Heme. Protoporphyrin + Fe2+ <=> Heme + 2 H+ (R00310, EC 4.98.1.1). Catalysed by protoporphyrin/coproporphyrin ferrochelatase: hemH (OTERR_10770).

Histidine biosynthesis, PRPP => histidine (module M00026, complete in this genome):
(1) 5-Phospho-alpha-D-ribose 1-diphosphate <=> 1-(5-Phospho-D-ribosyl)-ATP. 1-(5-Phospho-D-ribosyl)-ATP + Diphosphate <=> ATP + 5-Phospho-alpha-D-ribose 1-diphosphate (R01071, EC 2.4.2.17). Catalysed by ATP phosphoribosyltransferase: hisG (OTERR_24370); ATP phosphoribosyltransferase regulatory subunit: hisZ (OTERR_18730).
(2) 1-(5-Phospho-D-ribosyl)-ATP <=> Phosphoribosyl-AMP. 1-(5-Phospho-D-ribosyl)-ATP + H2O <=> Phosphoribosyl-AMP + Diphosphate (R04035, EC 3.6.1.31). Catalysed by phosphoribosyl-ATP pyrophosphohydrolase: hisE (OTERR_24270).
(3) Phosphoribosyl-AMP <=> 5-(5-Phospho-D-ribosylaminoformimino)-1-(5-phosphoribosyl)-imidazole-4-carboxamide. Phosphoribosyl-AMP + H2O <=> 5-(5-Phospho-D-ribosylaminoformimino)-1-(5-phosphoribosyl)-imidazole-4-carboxamide (R04037, EC 3.5.4.19). Catalysed by phosphoribosyl-AMP cyclohydrolase: hisI (OTERR_24280).
(4) 5-(5-Phospho-D-ribosylaminoformimino)-1-(5-phosphoribosyl)-imidazole-4-carboxamide <=> N-(5'-Phospho-D-1'-ribulosylformimino)-5-amino-1-(5''-phospho-D-ribosyl)-4-imidazolecarboxamide (R04640, EC 5.3.1.16). Catalysed by phosphoribosylformimino-5-aminoimidazole carboxamide ribotide isomerase: hisA (OTERR_24300).
(5) N-(5'-Phospho-D-1'-ribulosylformimino)-5-amino-1-(5''-phospho-D-ribosyl)-4-imidazolecarboxamide <=> D-erythro-1-(Imidazol-4-yl)glycerol 3-phosphate. N-(5'-Phospho-D-1'-ribulosylformimino)-5-amino-1-(5''-phospho-D-ribosyl)-4-imidazolecarboxamide + L-Glutamine <=> D-erythro-1-(Imidazol-4-yl)glycerol 3-phosphate + 1-(5'-Phosphoribosyl)-5-amino-4-imidazolecarboxamide + L-Glutamate (R04558, EC 4.3.2.10). Catalysed by imidazole glycerol-phosphate synthase subunit HisF: hisF (OTERR_24290); imidazole glycerol-phosphate synthase subunit HisH: hisH (OTERR_24310).
(6) D-erythro-1-(Imidazol-4-yl)glycerol 3-phosphate <=> 3-(Imidazol-4-yl)-2-oxopropyl phosphate. D-erythro-1-(Imidazol-4-yl)glycerol 3-phosphate <=> 3-(Imidazol-4-yl)-2-oxopropyl phosphate + H2O (R03457, EC 4.2.1.19). Catalysed by imidazoleglycerol-phosphate dehydratase: hisB (OTERR_24320).
(7) 3-(Imidazol-4-yl)-2-oxopropyl phosphate <=> L-Histidinol phosphate. L-Histidinol phosphate + 2-Oxoglutarate <=> 3-(Imidazol-4-yl)-2-oxopropyl phosphate + L-Glutamate (R03243, EC 2.6.1.9). Catalysed by histidinol-phosphate aminotransferase: hisC (OTERR_21870), hisC (OTERR_24330).
(8) L-Histidinol phosphate <=> L-Histidinol. Reaction R03013.
(9) L-Histidinol <=> L-Histidinal. L-Histidinol + NAD+ <=> L-Histidinal + NADH + H+ (R03012, EC 1.1.1.23). Catalysed by histidinol dehydrogenase: hisD (OTERR_24360).
(10) L-Histidinal <=> L-Histidine. L-Histidinal + H2O + NAD+ <=> L-Histidine + NADH + H+ (R01163, EC 1.1.1.23). Catalysed by histidinol dehydrogenase: hisD.

Shikimate pathway, phosphoenolpyruvate + erythrose-4P => chorismate (module M00022, complete in this genome):
(1) Phosphoenolpyruvate + D-Erythrose 4-phosphate <=> 2-Dehydro-3-deoxy-D-arabino-heptonate 7-phosphate. Phosphoenolpyruvate + D-Erythrose 4-phosphate + H2O <=> 2-Dehydro-3-deoxy-D-arabino-heptonate 7-phosphate + Orthophosphate (R01826, EC 2.5.1.54). Catalysed by 3-deoxy-7-phosphoheptulonate synthase: aroA (OTERR_14130), aroG (OTERR_22940).
(2) 2-Dehydro-3-deoxy-D-arabino-heptonate 7-phosphate <=> 3-Dehydroquinate. 2-Dehydro-3-deoxy-D-arabino-heptonate 7-phosphate <=> 3-Dehydroquinate + Orthophosphate (R03083, EC 4.2.3.4). Catalysed by 3-dehydroquinate synthase: aroB (OTERR_03250).
(3) 3-Dehydroquinate <=> 3-Dehydroshikimate. 3-Dehydroquinate <=> 3-Dehydroshikimate + H2O (R03084, EC 4.2.1.10). Catalysed by 3-dehydroquinate dehydratase II: aroQ (OTERR_03600).
(4) 3-Dehydroshikimate <=> Shikimate. Shikimate + NADP+ <=> 3-Dehydroshikimate + NADPH + H+ (R02413, EC 1.1.1.25). Catalysed by shikimate dehydrogenase: aroE (OTERR_28270).
(5) Shikimate <=> Shikimate 3-phosphate. ATP + Shikimate <=> ADP + Shikimate 3-phosphate (R02412, EC 2.7.1.71). Catalysed by shikimate kinase: aroK (OTERR_03240).
(6) Shikimate 3-phosphate <=> 5-O-(1-Carboxyvinyl)-3-phosphoshikimate. Phosphoenolpyruvate + Shikimate 3-phosphate <=> Orthophosphate + 5-O-(1-Carboxyvinyl)-3-phosphoshikimate (R03460, EC 2.5.1.19). Catalysed by 3-phosphoshikimate 1-carboxyvinyltransferase: aroO (OTERR_21850).
(7) 5-O-(1-Carboxyvinyl)-3-phosphoshikimate <=> Chorismate. 5-O-(1-Carboxyvinyl)-3-phosphoshikimate <=> Chorismate + Orthophosphate (R01714, EC 4.2.3.5). Catalysed by chorismate synthase: aroC (OTERR_10240).

Ubiquinone biosynthesis, prokaryotes, chorismate (+ polyprenyl-PP) => ubiquinol (module M00117, complete in this genome):
(1) Chorismate <=> 4-Hydroxybenzoate. 4-Hydroxybenzoate + Pyruvate <=> Chorismate (R01302, EC 4.1.3.40). Catalysed by chorismate lyase: ubiC (OTERR_22510); chorismate lyase / 3-hydroxybenzoate synthase: OTERR_21530.
(2) 4-Hydroxybenzoate + all-trans-Polyprenyl diphosphate <=> 4-Hydroxy-3-polyprenylbenzoate. all-trans-Polyprenyl diphosphate + 4-Hydroxybenzoate <=> 4-Hydroxy-3-polyprenylbenzoate + Diphosphate (R05000, EC 2.5.1.39). Catalysed by 4-hydroxybenzoate polyprenyltransferase: ubiA (OTERR_05950).
(3) 4-Hydroxy-3-polyprenylbenzoate <=> 2-Polyprenylphenol. 2-Polyprenylphenol + CO2 <=> 4-Hydroxy-3-polyprenylbenzoate (R04985, EC 4.1.1.98). Catalysed by 4-hydroxy-3-polyprenylbenzoate decarboxylase: ubiD (OTERR_05930); flavin prenyltransferase: ubiX (OTERR_02040).
(4) 2-Polyprenylphenol <=> 2-Polyprenyl-6-hydroxyphenol. Reaction R08768.
(5) 2-Polyprenyl-6-hydroxyphenol <=> 2-Polyprenyl-6-methoxyphenol. 2-Polyprenyl-6-hydroxyphenol + S-Adenosyl-L-methionine <=> 2-Polyprenyl-6-methoxyphenol + S-Adenosyl-L-homocysteine (R08769, EC 2.1.1.222). Catalysed by 2-polyprenyl-6-hydroxyphenyl methylase / 3-demethylubiquinone-9 3-methyltransferase: ubiG (OTERR_21930).
(6) 2-Polyprenyl-6-methoxyphenol <=> 2-Methoxy-6-all-trans-polyprenyl-1,4-benzoquinol. 2-Polyprenyl-6-methoxyphenol + Oxygen <=> 2-Methoxy-6-all-trans-polyprenyl-1,4-benzoquinol + H2O (R12658, EC 1.14.13.-). Catalysed by 2-octaprenyl-6-methoxyphenol hydroxylase: ubiH (OTERR_26200).
(7) 2-Methoxy-6-all-trans-polyprenyl-1,4-benzoquinol <=> 5-Methoxy-2-methyl-3-(all-trans-polyprenyl)benzene-1,4-diol. S-Adenosyl-L-methionine + 2-Methoxy-6-all-trans-polyprenyl-1,4-benzoquinol <=> S-Adenosyl-L-homocysteine + 5-Methoxy-2-methyl-3-(all-trans-polyprenyl)benzene-1,4-diol (R09737, EC 2.1.1.201). Catalysed by demethylmenaquinone methyltransferase / 2-methoxy-6-polyprenyl-1,4-benzoquinol methylase: ubiE (OTERR_30950).
(8) 5-Methoxy-2-methyl-3-(all-trans-polyprenyl)benzene-1,4-diol <=> 3-Demethylubiquinol. Reaction R12067.
(9) 3-Demethylubiquinol <=> Ubiquinol. S-Adenosyl-L-methionine + 3-Demethylubiquinol <=> S-Adenosyl-L-homocysteine + Ubiquinol (R12657, EC 2.1.1.64). Catalysed by 2-polyprenyl-6-hydroxyphenyl methylase / 3-demethylubiquinone-9 3-methyltransferase: ubiG.

Tryptophan biosynthesis, chorismate => tryptophan (module M00023, complete in this genome):
(1) Chorismate <=> Anthranilate. Chorismate + Ammonia <=> Anthranilate + Pyruvate + H2O (R00985, EC 4.1.3.27). Catalysed by anthranilate synthase component I: trpE (OTERR_25090); anthranilate synthase component II: trpG (OTERR_25080). Alternatively: Chorismate + L-Glutamine <=> Anthranilate + Pyruvate + L-Glutamate (R00986, EC 4.1.3.27). Catalysed by anthranilate synthase component I: trpE; anthranilate synthase component II: trpG.
(2) Anthranilate <=> N-(5-Phospho-D-ribosyl)anthranilate. N-(5-Phospho-D-ribosyl)anthranilate + Diphosphate <=> Anthranilate + 5-Phospho-alpha-D-ribose 1-diphosphate (R01073, EC 2.4.2.18). Catalysed by anthranilate phosphoribosyltransferase: trpD (OTERR_25070).
(3) N-(5-Phospho-D-ribosyl)anthranilate <=> 1-(2-Carboxyphenylamino)-1-deoxy-D-ribulose 5-phosphate (R03509, EC 5.3.1.24). Catalysed by phosphoribosylanthranilate isomerase: trpF (OTERR_10360).
(4) 1-(2-Carboxyphenylamino)-1-deoxy-D-ribulose 5-phosphate <=> Indoleglycerol phosphate. 1-(2-Carboxyphenylamino)-1-deoxy-D-ribulose 5-phosphate <=> Indoleglycerol phosphate + CO2 + H2O (R03508, EC 4.1.1.48). Catalysed by indole-3-glycerol phosphate synthase: trpC (OTERR_25060).
(5) Indoleglycerol phosphate <=> L-Tryptophan. L-Serine + Indoleglycerol phosphate <=> L-Tryptophan + D-Glyceraldehyde 3-phosphate + H2O (R02722, EC 4.2.1.20). Catalysed by tryptophan synthase alpha chain: trpA (OTERR_10380); tryptophan synthase beta chain: trpB (OTERR_10370); tryptophan synthase beta chain: trpB (OTERR_04730).

Glyoxylate cycle (module M00012, complete in this genome):
(1) Acetyl-CoA + Oxaloacetate <=> Citrate. Citrate + CoA <=> Acetyl-CoA + H2O + Oxaloacetate (R00351, EC 2.3.3.1). Catalysed by citrate synthase: gltA (OTERR_14490).
(2) Citrate <=> cis-Aconitate. Citrate <=> cis-Aconitate + H2O (R01325, EC 4.2.1.3). Catalysed by aconitate hydratase: acnA (OTERR_14360); aconitate hydratase 2 / 2-methylisocitrate dehydratase: acnB (OTERR_14370).
(3) cis-Aconitate <=> Isocitrate. Isocitrate <=> cis-Aconitate + H2O (R01900, EC 4.2.1.3). Catalysed by aconitate hydratase: acnA; aconitate hydratase 2 / 2-methylisocitrate dehydratase: acnB.
(4) Isocitrate <=> Glyoxylate. Isocitrate <=> Succinate + Glyoxylate (R00479, EC 4.1.3.1). Catalysed by isocitrate/methylisocitrate lyase: aceA (OTERR_07490).
(5) Acetyl-CoA + Glyoxylate <=> (S)-Malate. (S)-Malate + CoA <=> Acetyl-CoA + H2O + Glyoxylate (R00472, EC 2.3.3.9). Catalysed by malate synthase: aceB (OTERR_07400).
(6) (S)-Malate <=> Oxaloacetate. (S)-Malate + NAD+ <=> Oxaloacetate + NADH + H+ (R00342, EC 1.1.1.37). Catalysed by malate dehydrogenase: mdh (OTERR_14420).

Threonine biosynthesis, aspartate => homoserine => threonine (module M00018, complete in this genome):
(1) L-Aspartate <=> 4-Phospho-L-aspartate. ATP + L-Aspartate <=> ADP + 4-Phospho-L-aspartate (R00480, EC 2.7.2.4). Catalysed by aspartate kinase: lysC (OTERR_20360).
(2) 4-Phospho-L-aspartate <=> L-Aspartate 4-semialdehyde. L-Aspartate 4-semialdehyde + Orthophosphate + NADP+ <=> 4-Phospho-L-aspartate + NADPH + H+ (R02291, EC 1.2.1.11). Catalysed by aspartate-semialdehyde dehydrogenase: asd (OTERR_10320).
(3) L-Aspartate 4-semialdehyde <=> L-Homoserine. L-Homoserine + NAD+ <=> L-Aspartate 4-semialdehyde + NADH + H+ (R01773, EC 1.1.1.3). Catalysed by homoserine dehydrogenase: thrA (OTERR_15220). Alternatively: L-Homoserine + NADP+ <=> L-Aspartate 4-semialdehyde + NADPH + H+ (R01775, EC 1.1.1.3). Catalysed by homoserine dehydrogenase: thrA.
(4) L-Homoserine <=> O-Phospho-L-homoserine. ATP + L-Homoserine <=> ADP + O-Phospho-L-homoserine (R01771, EC 2.7.1.39). Catalysed by phosphoserine / homoserine phosphotransferase: thrH (OTERR_00620).
(5) O-Phospho-L-homoserine <=> L-Threonine. O-Phospho-L-homoserine + H2O <=> L-Threonine + Orthophosphate (R01466, EC 4.2.3.1). Catalysed by threonine synthase: thrC (OTERR_14600).

Leucine biosynthesis, 2-oxoisovalerate => 2-oxoisocaproate (module M00432, complete in this genome):
(1) 3-Methyl-2-oxobutanoic acid + Acetyl-CoA <=> alpha-Isopropylmalate. alpha-Isopropylmalate + CoA <=> Acetyl-CoA + 3-Methyl-2-oxobutanoic acid + H2O (R01213, EC 2.3.3.13). Catalysed by 2-isopropylmalate synthase: leuA (OTERR_07180), leuA (OTERR_07820).
(2) alpha-Isopropylmalate <=> (2R,3S)-3-Isopropylmalate. alpha-Isopropylmalate <=> 2-Isopropylmaleate + H2O (R03968, EC 4.2.1.33). Catalysed by 3-isopropylmalate/(R)-2-methylmalate dehydratase large subunit: leuC (OTERR_10290); 3-isopropylmalate/(R)-2-methylmalate dehydratase small subunit: leuD (OTERR_10300). Then: (2R,3S)-3-Isopropylmalate <=> 2-Isopropylmaleate + H2O (R04001, EC 4.2.1.33). Catalysed by 3-isopropylmalate/(R)-2-methylmalate dehydratase large subunit: leuC; 3-isopropylmalate/(R)-2-methylmalate dehydratase small subunit: leuD.
(3) (2R,3S)-3-Isopropylmalate => 4-Methyl-2-oxopentanoate. (2R,3S)-3-Isopropylmalate + NAD+ <=> (2S)-2-Isopropyl-3-oxosuccinate + NADH + H+ (R04426, EC 1.1.1.85). Catalysed by 3-isopropylmalate dehydrogenase: leuB (OTERR_10310). Then: 4-Methyl-2-oxopentanoate + CO2 <=> (2S)-2-Isopropyl-3-oxosuccinate (R01652). Non-enzymatic.

dTDP-L-Rha biosynthesis, Glc-1P => dTDP-L-Rha (module M00793, complete in this genome):
(1) D-Glucose 1-phosphate <=> dTDP-glucose. dTTP + D-Glucose 1-phosphate <=> Diphosphate + dTDP-glucose (R02328, EC 2.7.7.24). Catalysed by glucose-1-phosphate thymidylyltransferase: rmlA (OTERR_27960).
(2) dTDP-glucose <=> dTDP-4-oxo-6-deoxy-D-glucose. dTDP-glucose <=> dTDP-4-oxo-6-deoxy-D-glucose + H2O (R06513, EC 4.2.1.46). Catalysed by dTDP-glucose 4,6-dehydratase: rmlB (OTERR_27980).
(3) dTDP-4-oxo-6-deoxy-D-glucose <=> dTDP-4-dehydro-beta-L-rhamnose (R06514, EC 5.1.3.13). Catalysed by dTDP-4-dehydrorhamnose 3,5-epimerase: rmlC (OTERR_27950).
(4) dTDP-4-dehydro-beta-L-rhamnose <=> dTDP-L-rhamnose. dTDP-L-rhamnose + NADP+ <=> dTDP-4-dehydro-beta-L-rhamnose + NADPH + H+ (R02777, EC 1.1.1.133). Catalysed by dTDP-4-dehydrorhamnose reductase: rmlD (OTERR_27970).

Phenylalanine biosynthesis, chorismate => phenylpyruvate => phenylalanine (module M00024, complete in this genome):
(1) Chorismate <=> Prephenate (R01715, EC 5.4.99.5). Catalysed by chorismate mutase: pheA1 (OTERR_28140); chorismate mutase / prephenate dehydratase: pheA (OTERR_21880).
(2) Prephenate <=> Phenylpyruvate. Prephenate <=> Phenylpyruvate + H2O + CO2 (R01373, EC 4.2.1.51, 4.2.1.91). Catalysed by cyclohexadienyl dehydratase: pheC (OTERR_28150); chorismate mutase / prephenate dehydratase: pheA.
(3) Phenylpyruvate <=> L-Phenylalanine. L-Phenylalanine + 2-Oxoglutarate <=> Phenylpyruvate + L-Glutamate (R00694, EC 2.6.1.57, 2.6.1.9). Catalysed by histidinol-phosphate aminotransferase: hisC; aromatic-amino-acid transaminase: tyrB (OTERR_06970), tyrB (OTERR_15250).

Cysteine biosynthesis, serine => cysteine (module M00021, complete in this genome):
(1) L-Serine <=> O-Acetyl-L-serine. L-Serine + Acetyl-CoA <=> O-Acetyl-L-serine + CoA (R00586, EC 2.3.1.30). Catalysed by serine O-acetyltransferase: cysE (OTERR_13980), cysE (OTERR_15790), cysE (OTERR_19080).
(2) O-Acetyl-L-serine + Hydrogen sulfide <=> L-Cysteine. O-Acetyl-L-serine + Hydrogen sulfide <=> L-Cysteine + Acetate (R00897, EC 2.5.1.47). Catalysed by cysteine synthase: cysK (OTERR_24560).

Riboflavin biosynthesis, plants and bacteria, GTP => riboflavin/FMN/FAD (module M00125, partly present):
(1) GTP <=> 2,5-Diamino-6-(5-phospho-D-ribosylamino)pyrimidin-4(3H)-one. GTP + 4 H2O <=> Formate + 2,5-Diamino-6-(5-phospho-D-ribosylamino)pyrimidin-4(3H)-one + 2 Orthophosphate (R00425, EC 3.5.4.25). Catalysed by 3,4-dihydroxy 2-butanone 4-phosphate synthase / GTP cyclohydrolase II: ribAB (OTERR_01600).
(2) 2,5-Diamino-6-(5-phospho-D-ribosylamino)pyrimidin-4(3H)-one <=> 5-Amino-6-(5'-phosphoribosylamino)uracil. 2,5-Diamino-6-(5-phospho-D-ribosylamino)pyrimidin-4(3H)-one + H2O <=> 5-Amino-6-(5'-phosphoribosylamino)uracil + Ammonia (R03459, EC 3.5.4.26). Catalysed by diaminohydroxyphosphoribosylaminopyrimidine deaminase / 5-amino-6-(5-phosphoribosylamino)uracil reductase: ribD (OTERR_04900).
(3) 5-Amino-6-(5'-phosphoribosylamino)uracil <=> 5-Amino-6-(5'-phospho-D-ribitylamino)uracil. 5-Amino-6-(5'-phospho-D-ribitylamino)uracil + NADP+ <=> 5-Amino-6-(5'-phosphoribosylamino)uracil + NADPH + H+ (R03458, EC 1.1.1.193). Catalysed by diaminohydroxyphosphoribosylaminopyrimidine deaminase / 5-amino-6-(5-phosphoribosylamino)uracil reductase: ribD.
(4) 5-Amino-6-(5'-phospho-D-ribitylamino)uracil <=> 5-Amino-6-(1-D-ribitylamino)uracil. Reaction R07280.
(5) New starting compound: D-Ribulose 5-phosphate <=> L-3,4-Dihydroxybutan-2-one 4-phosphate. D-Ribulose 5-phosphate <=> L-3,4-Dihydroxybutan-2-one 4-phosphate + Formate (R07281, EC 4.1.99.12). Catalysed by 3,4-dihydroxy 2-butanone 4-phosphate synthase / GTP cyclohydrolase II: ribAB.
(6) 5-Amino-6-(1-D-ribitylamino)uracil + L-3,4-Dihydroxybutan-2-one 4-phosphate <=> 6,7-Dimethyl-8-(D-ribityl)lumazine. 5-Amino-6-(1-D-ribitylamino)uracil + L-3,4-Dihydroxybutan-2-one 4-phosphate <=> 6,7-Dimethyl-8-(D-ribityl)lumazine + 2 H2O + Orthophosphate (R04457, EC 2.5.1.78). Catalysed by 6,7-dimethyl-8-ribityllumazine synthase: ribH (OTERR_01590).
(7) 6,7-Dimethyl-8-(D-ribityl)lumazine <=> Riboflavin. 2 6,7-Dimethyl-8-(D-ribityl)lumazine <=> Riboflavin + 5-Amino-6-(1-D-ribitylamino)uracil (R00066, EC 2.5.1.9). Catalysed by riboflavin synthase: ribE (OTERR_01610).
(8) Riboflavin <=> FMN. ATP + Riboflavin <=> ADP + FMN (R00549, EC 2.7.1.26). Catalysed by riboflavin kinase / FMN adenylyltransferase: ribF (OTERR_08040).
(9) FMN <=> FAD. ATP + FMN <=> Diphosphate + FAD (R00161, EC 2.7.7.2). Catalysed by riboflavin kinase / FMN adenylyltransferase: ribF.

C5 isoprenoid biosynthesis, non-mevalonate pathway (module M00096, partly present):
(1) D-Glyceraldehyde 3-phosphate + Pyruvate <=> 1-Deoxy-D-xylulose 5-phosphate. Pyruvate + D-Glyceraldehyde 3-phosphate <=> 1-Deoxy-D-xylulose 5-phosphate + CO2 (R05636, EC 2.2.1.7). Catalysed by 1-deoxy-D-xylulose-5-phosphate synthase: dxs (OTERR_07930).
(2) 1-Deoxy-D-xylulose 5-phosphate <=> 2-C-Methyl-D-erythritol 4-phosphate. 2-C-Methyl-D-erythritol 4-phosphate + NADP+ <=> 1-Deoxy-D-xylulose 5-phosphate + NADPH + H+ (R05688, EC 1.1.1.267). Catalysed by 1-deoxy-D-xylulose-5-phosphate reductoisomerase: dxr (OTERR_15480).
(3) 2-C-Methyl-D-erythritol 4-phosphate <=> 4-(Cytidine 5'-diphospho)-2-C-methyl-D-erythritol. 2-C-Methyl-D-erythritol 4-phosphate + CTP <=> 4-(Cytidine 5'-diphospho)-2-C-methyl-D-erythritol + Diphosphate (R05633, EC 2.7.7.60). Catalysed by 2-C-methyl-D-erythritol 4-phosphate cytidylyltransferase: ispD (OTERR_14190).
(4) 4-(Cytidine 5'-diphospho)-2-C-methyl-D-erythritol <=> 2-Phospho-4-(cytidine 5'-diphospho)-2-C-methyl-D-erythritol. 4-(Cytidine 5'-diphospho)-2-C-methyl-D-erythritol + ATP <=> 2-Phospho-4-(cytidine 5'-diphospho)-2-C-methyl-D-erythritol + ADP (R05634, EC 2.7.1.148). Catalysed by 4-diphosphocytidyl-2-C-methyl-D-erythritol kinase: ispE (OTERR_04090).
(5) 2-Phospho-4-(cytidine 5'-diphospho)-2-C-methyl-D-erythritol <=> 2-C-Methyl-D-erythritol 2,4-cyclodiphosphate. 2-Phospho-4-(cytidine 5'-diphospho)-2-C-methyl-D-erythritol <=> 2-C-Methyl-D-erythritol 2,4-cyclodiphosphate + CMP (R05637, EC 4.6.1.12). Catalysed by 2-C-methyl-D-erythritol 2,4-cyclodiphosphate synthase: ispF (OTERR_14200).
(6) 2-C-Methyl-D-erythritol 2,4-cyclodiphosphate <=> 1-Hydroxy-2-methyl-2-butenyl 4-diphosphate. 2-C-Methyl-D-erythritol 2,4-cyclodiphosphate + 2 Reduced ferredoxin <=> 1-Hydroxy-2-methyl-2-butenyl 4-diphosphate + H2O + 2 Oxidized ferredoxin (R08689, EC 1.17.7.1). Catalysed by (E)-4-hydroxy-3-methylbut-2-enyl-diphosphate synthase: ispG (OTERR_18830). Alternatively: 1-Hydroxy-2-methyl-2-butenyl 4-diphosphate + H2O + Oxidized flavodoxin <=> 2-C-Methyl-D-erythritol 2,4-cyclodiphosphate + Reduced flavodoxin (R10859, EC 1.17.7.3). Catalysed by (E)-4-hydroxy-3-methylbut-2-enyl-diphosphate synthase: ispG.
(7) 1-Hydroxy-2-methyl-2-butenyl 4-diphosphate <=> Isopentenyl diphosphate. 1-Hydroxy-2-methyl-2-butenyl 4-diphosphate + 2 Reduced ferredoxin + 2 H+ <=> Isopentenyl diphosphate + 2 Oxidized ferredoxin + H2O (R05884, EC 1.17.7.4). Catalysed by 4-hydroxy-3-methylbut-2-en-1-yl diphosphate reductase: ispH (OTERR_08090).
(8) Isopentenyl diphosphate <=> Dimethylallyl diphosphate. Reaction R01123.

Lysine biosynthesis, DAP aminotransferase pathway, aspartate => lysine (module M00527, partly present):
(1) L-Aspartate <=> 4-Phospho-L-aspartate. Reaction R00480 (lysC), as in step 1 of module M00018.
(2) 4-Phospho-L-aspartate <=> L-Aspartate 4-semialdehyde. Reaction R02291 (asd), as in step 2 of module M00018.
(3) L-Aspartate 4-semialdehyde <=> (2S,4S)-4-Hydroxy-2,3,4,5-tetrahydrodipicolinate. L-Aspartate 4-semialdehyde + Pyruvate <=> (2S,4S)-4-Hydroxy-2,3,4,5-tetrahydrodipicolinate + H2O (R10147, EC 4.3.3.7). Catalysed by 4-hydroxy-tetrahydrodipicolinate synthase: dapA (OTERR_21570).
(4) (2S,4S)-4-Hydroxy-2,3,4,5-tetrahydrodipicolinate <=> 2,3,4,5-Tetrahydrodipicolinate. 2,3,4,5-Tetrahydrodipicolinate + NAD+ + H2O <=> (2S,4S)-4-Hydroxy-2,3,4,5-tetrahydrodipicolinate + NADH + H+ (R04198, EC 1.17.1.8). Catalysed by 4-hydroxy-tetrahydrodipicolinate reductase: dapB (OTERR_10830). Alternatively: 2,3,4,5-Tetrahydrodipicolinate + NADP+ + H2O <=> (2S,4S)-4-Hydroxy-2,3,4,5-tetrahydrodipicolinate + NADPH + H+ (R04199, EC 1.17.1.8). Catalysed by 4-hydroxy-tetrahydrodipicolinate reductase: dapB.
(5) 2,3,4,5-Tetrahydrodipicolinate <=> LL-2,6-Diaminoheptanedioate. Reaction R07613.
(6) LL-2,6-Diaminoheptanedioate <=> meso-2,6-Diaminoheptanedioate (R02735, EC 5.1.1.7). Catalysed by diaminopimelate epimerase: dapF (OTERR_02940).
(7) meso-2,6-Diaminoheptanedioate <=> L-Lysine. meso-2,6-Diaminoheptanedioate <=> L-Lysine + CO2 (R00451, EC 4.1.1.20). Catalysed by diaminopimelate decarboxylase: lysA (OTERR_03150), lysA (OTERR_17940), lysA (OTERR_25520).

Pantothenate biosynthesis, valine/L-aspartate => pantothenate (module M00119, partly present):
(1) L-Valine <=> 3-Methyl-2-oxobutanoic acid. Reaction R01214 (ilvE), as in step 5 of module M00019.
(2) 3-Methyl-2-oxobutanoic acid <=> 2-Dehydropantoate. 5,10-Methylenetetrahydrofolate + 3-Methyl-2-oxobutanoic acid + H2O <=> Tetrahydrofolate + 2-Dehydropantoate (R01226, EC 2.1.2.11). Catalysed by 3-methyl-2-oxobutanoate hydroxymethyltransferase: panB (OTERR_23750).
(3) 2-Dehydropantoate <=> (R)-Pantoate. Reaction R02472.
(4) New starting compound: L-Aspartate <=> beta-Alanine. L-Aspartate <=> beta-Alanine + CO2 (R00489, EC 4.1.1.11). Catalysed by aspartate 1-decarboxylase: panD (OTERR_23770).
(5) (R)-Pantoate + beta-Alanine <=> Pantothenate. ATP + (R)-Pantoate + beta-Alanine <=> AMP + Diphosphate + Pantothenate (R02473, EC 6.3.2.1). Catalysed by pantoate--beta-alanine ligase: panC (OTERR_23760).

Ornithine-ammonia cycle (module M00978, partly present):
(1) Ammonia <=> L-Glutamine. Reaction R00253.
(2) L-Glutamine <=> Carbamoyl phosphate. 2 ATP + L-Glutamine + HCO3- + H2O <=> 2 ADP + Orthophosphate + L-Glutamate + Carbamoyl phosphate (R00575, EC 6.3.5.5). Catalysed by carbamoyl-phosphate synthase large subunit: carB (OTERR_10850); carbamoyl-phosphate synthase small subunit: carA (OTERR_10840).
(3) Carbamoyl phosphate <=> L-Citrulline. Carbamoyl phosphate + L-Ornithine <=> Orthophosphate + L-Citrulline (R01398, EC 2.1.3.3). Catalysed by ornithine carbamoyltransferase: argF (OTERR_21260).
(4) L-Citrulline <=> N-(L-Arginino)succinate. ATP + L-Citrulline + L-Aspartate <=> AMP + Diphosphate + N-(L-Arginino)succinate (R01954, EC 6.3.4.5). Catalysed by argininosuccinate synthase: argG (OTERR_21250).
(5) N-(L-Arginino)succinate <=> L-Arginine. N-(L-Arginino)succinate <=> Fumarate + L-Arginine (R01086, EC 4.3.2.1). Catalysed by argininosuccinate lyase: argH (OTERR_05850).
(6) L-Arginine <=> CO2 + Ammonia. Reaction R13308.

C10-C20 isoprenoid biosynthesis, bacteria (module M00364, partly present):
(1) Dimethylallyl diphosphate + Isopentenyl diphosphate <=> Geranyl diphosphate. Dimethylallyl diphosphate + Isopentenyl diphosphate <=> Diphosphate + Geranyl diphosphate (R01658, EC 2.5.1.1). Catalysed by farnesyl diphosphate synthase: ispA (OTERR_07940).
(2) Geranyl diphosphate + Isopentenyl diphosphate <=> trans,trans-Farnesyl diphosphate. Geranyl diphosphate + Isopentenyl diphosphate <=> Diphosphate + trans,trans-Farnesyl diphosphate (R02003, EC 2.5.1.10). Catalysed by farnesyl diphosphate synthase: ispA.
(3) trans,trans-Farnesyl diphosphate + Isopentenyl diphosphate <=> Geranylgeranyl diphosphate. Reaction R02061.

Further reactions:
3-Oxo-OPC8-CoA <=> OPC6-CoA. OPC6-CoA + Acetyl-CoA <=> CoA + 3-Oxo-OPC8-CoA (R07891, EC 2.3.1.16). Catalysed by acetyl-CoA acyltransferase: fadA (OTERR_22140), fadA (OTERR_26510).
3-Oxo-OPC6-CoA <=> OPC4-CoA. OPC4-CoA + Acetyl-CoA <=> CoA + 3-Oxo-OPC6-CoA (R07895, EC 2.3.1.16). Catalysed by acetyl-CoA acyltransferase: fadA.
3-Oxo-OPC4-CoA <=> (+)-7-Isojasmonic acid CoA. (+)-7-Isojasmonic acid CoA + Acetyl-CoA <=> CoA + 3-Oxo-OPC4-CoA (R07899, EC 2.3.1.16). Catalysed by acetyl-CoA acyltransferase: fadA.
Geranylgeranyl diphosphate <=> Prephytoene diphosphate. 2 Geranylgeranyl diphosphate <=> Diphosphate + Prephytoene diphosphate (R02065, EC 2.5.1.32). Catalysed by 15-cis-phytoene synthase: crtB (OTERR_11840).
Prephytoene diphosphate <=> 15-cis-Phytoene. Prephytoene diphosphate <=> Diphosphate + 15-cis-Phytoene (R04218, EC 2.5.1.32). Catalysed by 15-cis-phytoene synthase: crtB.
Acetyl-CoA <=> Acetoacetyl-CoA. 2 Acetyl-CoA <=> CoA + Acetoacetyl-CoA (R00238, EC 2.3.1.16, 2.3.1.9). Catalysed by acetyl-CoA C-acetyltransferase: atoB (OTERR_01840), atoB (OTERR_20790), fadA (OTERR_26570); acetyl-CoA acyltransferase: fadA.
trans-Anhydromevalonate 5-phosphate <=> Isopentenyl phosphate. trans-Anhydromevalonate 5-phosphate <=> Isopentenyl phosphate + CO2 (R12895, EC 4.1.1.126). Catalysed by flavin prenyltransferase: ubiX.
2-Phosphoglycolate <=> Glycolate. 2-Phosphoglycolate + H2O <=> Glycolate + Orthophosphate (R01334, EC 3.1.3.18). Catalysed by phosphoglycolate phosphatase: gph (OTERR_15300), gph (OTERR_22050), cbbZ (OTERR_25100).
Glycolate + Oxygen <=> Glyoxylate + Hydrogen peroxide (R00475, EC 1.1.3.15). Catalysed by glycolate dehydrogenase FAD-linked subunit: glcD (OTERR_22840); glycolate dehydrogenase FAD-binding subunit: glcE (OTERR_22830); glycolate dehydrogenase iron-sulfur subunit: glcF (OTERR_22820).
Glycine <=> L-Serine. 5,10-Methylenetetrahydrofolate + Glycine + H2O <=> Tetrahydrofolate + L-Serine (R00945, EC 2.1.2.1). Catalysed by glycine hydroxymethyltransferase: glyA (OTERR_04880), glyA (OTERR_10550).
Hydroxypyruvate <=> D-Glycerate. D-Glycerate + NAD+ <=> Hydroxypyruvate + NADH + H+ (R01388, EC 1.1.1.29). Catalysed by glycerate dehydrogenase: hprA (OTERR_23140).
Glycine <=> Ammonia. Glycine + Tetrahydrofolate + NAD+ <=> 5,10-Methylenetetrahydrofolate + Ammonia + CO2 + NADH + H+ (R01221, EC 1.4.1.27). Catalysed by dihydrolipoyl dehydrogenase: lpd (OTERR_14520), lpd (OTERR_25680); glycine cleavage system H protein: gcvH (OTERR_10110), gcvH (OTERR_12410).
1,4-Dihydroxy-2-naphthoate + all-trans-Polyprenyl diphosphate <=> Demethylmenaquinol. all-trans-Polyprenyl diphosphate + 1,4-Dihydroxy-2-naphthoate <=> Demethylmenaquinol + Diphosphate + CO2 (R10757, EC 2.5.1.74). Catalysed by 1,4-dihydroxy-2-naphthoate polyprenyltransferase: menA (OTERR_06730).
Demethylmenaquinol <=> Menaquinol. Demethylmenaquinol + S-Adenosyl-L-methionine <=> Menaquinol + S-Adenosyl-L-homocysteine (R09736, EC 2.1.1.163). Catalysed by demethylmenaquinone methyltransferase / 2-methoxy-6-polyprenyl-1,4-benzoquinol methylase: ubiE.
3,4-Dihydroxy-L-phenylalanine <=> 4,5-seco-Dopa. 3,4-Dihydroxy-L-phenylalanine + Oxygen <=> 4,5-seco-Dopa (R08836, EC 1.13.11.-). Catalysed by 4,5-DOPA dioxygenase extradiol: ygiD (OTERR_16890).
D-Mannose 6-phosphate <=> D-Mannose 1-phosphate (R01818, EC 5.4.2.8). Catalysed by phosphomannomutase / phosphoglucomutase: pmm-pgm (OTERR_22660).
Uroporphyrinogen III <=> Precorrin 2. 2 S-Adenosyl-L-methionine + Uroporphyrinogen III <=> 2 S-Adenosyl-L-homocysteine + Precorrin 2 (R03194, EC 2.1.1.107). Catalysed by uroporphyrin-III C-methyltransferase: hemX (OTERR_05750).
Anthraniloyl-CoA <=> 2-Methylquinolin-4-ol. Anthraniloyl-CoA + 2 Malonyl-CoA <=> 2-Methylquinolin-4-ol + 3 CO2 + 3 CoA (R12049, EC 2.3.1.-). Catalysed by acyl carrier protein: acpP (OTERR_09380), acpP (OTERR_16680), acpP (OTERR_18090), acpP (OTERR_20370), acpP (OTERR_20390).
Indoleglycerol phosphate <=> Indole. Indoleglycerol phosphate <=> Indole + D-Glyceraldehyde 3-phosphate (R02340, EC 4.2.1.20). Catalysed by tryptophan synthase alpha chain: trpA; tryptophan synthase beta chain: trpB; tryptophan synthase beta chain: trpB.
L-Methionine <=> S-Adenosyl-L-methionine. Orthophosphate + Diphosphate + S-Adenosyl-L-methionine <=> ATP + L-Methionine + H2O (R00177, EC 2.5.1.6). Catalysed by S-adenosylmethionine synthetase: metK (OTERR_02900).
Prephenate <=> L-Arogenate. Oxaloacetate + L-Arogenate <=> L-Aspartate + Prephenate (R01731, EC 2.6.1.57). Catalysed by aromatic-amino-acid transaminase: tyrB.
Siroheme <=> 12,18-Didecarboxysiroheme. Siroheme <=> 12,18-Didecarboxysiroheme + 2 CO2 (R12000, EC 4.1.1.111). Catalysed by siroheme decarboxylase: OTERR_20920.
L-Arogenate <=> L-Phenylalanine. L-Arogenate <=> L-Phenylalanine + H2O + CO2 (R00691, EC 4.2.1.51, 4.2.1.91). Catalysed by cyclohexadienyl dehydratase: pheC; chorismate mutase / prephenate dehydratase: pheA.
